One subsystem of AGORA2 Enterococcus faecium C68, a genome-scale metabolic model of Enterococcus faecium C68, version 2.01: 3 reactions and 8 genes.

1. Glucose-1-Phosphate Thymidylyltransferase, EC 2.7.7.24
   dTTP + D-Glucose 1-phosphate + proton => dTDP-glucose(2-) + Diphosphate  (cytosol)
   Genes: EFXG_RS09360 or rfbA
   MetaNetX MNXR69063

2. DTDPglucose 4, 6-Dehydratase, EC 4.2.1.46
   dTDP-glucose(2-) => dTDP-4-dehydro-6-deoxy-alpha-D-glucose(2-) + Water  (cytosol)
   Genes: WP_002297059.1 or EFXG_RS09285 or rfbB or EFXG_RS09350
   MetaNetX MNXR5009

3. ATP:D-ribose-5-phosphate 1-phosphotransferase
   ATP + alpha-D-Ribose 5-phosphate <=> ADP + proton + D-Ribose 1,5-bisphosphate  (cytosol)
   Genes: E6A31_RS10500 or EFXG_RS12375

Subsystem: Nucleotide sugar metabolism